Pelethenecus_faecipullorum_corn_gapFilled_adapted (ParkinsonLab/Chicken_microbiome): guanosine nucleotides degradation III
Organism: an organism or community that the file does not name
3 reactions and 1 gene.

1. Deoxyguanosine:orthophosphate ribosyltransferase (rxn01446_c0), EC 2.4.2.2, 2.4.2.4
   Phosphate + Deoxyguanosine <=> Guanine + deoxyribose-1-phosphate  (cytosol)
   Genes: k141_78_16210_14918

2. deoxyuridine:orthophosphate 2-deoxy-D-ribosyltransferase (rxn01799_c0), EC 2.4.2.2, 2.4.2.4
   Phosphate + Deoxyuridine <=> Uracil + deoxyribose-1-phosphate  (cytosol)
   Genes: k141_78_16210_14918

3. Deoxyinosine:orthophosphate ribosyltransferase (rxn01985_c0), EC 2.4.2.2, 2.4.2.4
   Phosphate + Deoxyinosine <=> HYXN + deoxyribose-1-phosphate  (cytosol)
   Genes: k141_78_16210_14918